Fatty acid elongation in Lactococcus lactis subsp. lactis IO-1
Subsystem of Path2Models BMID000000142629, a genome-scale metabolic model of Lactococcus lactis subsp. lactis IO-1. It holds 1 reaction and 2 genes.
The model assigns no subsystems; reactions are grouped by the KEGG pathway of their KEGG reaction, so a group may be only a fragment of its pathway. Arrows are two-way because the pipeline did not curate directions.

- CoA + 3-oxohexanoyl-CoA <=> acetyl-CoA(4-) + butanoyl-CoA in the intracellular. butanoyl-CoA:acetyl-CoA C-butanoyltransferase (EC 2.3.1.155, 2.3.1.16, 2.3.1.9), encoded by lilo_1495 or lilo_1766.